Biosynthesis of various nucleotide sugars in an organism or community that the file does not name
Subsystem of Model Exported from COBRA Toolbox (emilpaulitz/PCM), a genome-scale metabolic model of an organism or community that the file does not name. It holds 7 reactions and 17 genes.

1. dTDP-4-dehydro-6-deoxy-alpha-D-glucose 3,5-epimerase; (R06514), EC 5.1.3.13
   dTDP-4-oxo-6-deoxy-D-glucose => dTDP-4-dehydro-beta-L-rhamnose  (chloroplast)
   Genes: Potri.001G112000 or Potri.003G120000 or Potri.018G008800
   Note: Evidence and GPR from Uniprot or BRENDA

2. dTDP-beta-L-rhamnose:NADP+ 4-oxidoreductase; (R02777), EC 1.1.1.133
   Nicotinamide adenine dinucleotide phosphate - reduced + H+, proton + dTDP-4-dehydro-beta-L-rhamnose => Nicotinamide adenine dinucleotide phosphate + dTDP-L-rhamnose  (chloroplast)
   Genes: Potri.001G112000 or Potri.003G120000 or Potri.018G008800
   Note: Evidence and GPR from Uniprot or BRENDA

3. GDP-alpha-D-mannose 4,6-hydro-lyase (GDP-4-dehydro-alpha-D-rhamnose-forming); (R00888), EC 4.2.1.47
   GDP-mannose => H2O, water + GDP-4-dehydro-6-deoxy-D-mannose  (chloroplast)
   Genes: Potri.005G116200 or Potri.007G013900
   Note: Evidence and GPR from Uniprot or BRENDA

4. UDP-glucose:NAD+ 6-oxidoreductase (R00286), EC 1.1.1.22
   H2O, water + 2 Nicotinamide adenine dinucleotide + UDP-Glucose => 2 Nicotinamide adenine dinucleotide - reduced + UDP-glucuronate  (chloroplast)
   Genes: Potri.008G094300 or Potri.010G159800 or Potri.017G092000 or Potri.004G118600
   Note: Evidence and GPR from Uniprot or BRENDA

5. GDP-L-fucose:NADP+ 4-oxidoreductase (3,5-epimerizing) (R05692), EC 1.1.1.271
   Nicotinamide adenine dinucleotide phosphate - reduced + H+, proton + GDP-4-dehydro-6-deoxy-D-mannose => Nicotinamide adenine dinucleotide phosphate + GDP-L-fucose  (chloroplast)
   Genes: lcl_JAAGAX010000003.1_prot_KAF2320794.1_1203
   Note: Imported from aragem model, gpr from Uniprot

6. UDP-glucose 4,6-hydro-lyase (UDP-4-dehydro-6-deoxy-D-glucose-forming) (R00293), EC 4.2.1.76
   UDP-Glucose + 2 H+, proton => H2O, water + UDP-4-dehydro-6-deoxy-D-glucose  (chloroplast)
   Genes: Potri.001G383500 or Potri.011G103700 or Potri.006G272700
   Note: Evidence and GPR from Uniprot or BRENDA

7. UTP:N-acetyl-alpha-D-glucosamine-1-phosphate uridylyltransferase (R00416), EC 2.7.7.23
   Uridine triphosphate + H+, proton + N-Acetyl-alpha-D-glucosamine 1-phosphate => Diphosphate, Pyrophosphate + UDP-N-acetyl-alpha-D-glucosamine  (chloroplast)
   Genes: Potri.001G159700 or Potri.003G074700 or Potri.002G077400 or Potri.005G183200
   Note: Evidence and GPR from Uniprot or BRENDA

Genes: lcl_JAAGAX010000003.1_prot_KAF2320794.1_1203, Potri.001G112000, Potri.003G120000, Potri.018G008800, Potri.005G116200, Potri.007G013900, Potri.001G383500, Potri.011G103700, Potri.006G272700, Potri.008G094300, Potri.010G159800, Potri.017G092000, Potri.004G118600, Potri.001G159700, Potri.003G074700, Potri.002G077400, Potri.005G183200